# Ubiquinone and other terpenoid-quinone biosynthesis - Chlamydia trachomatis D/SotonD1
KEGG pathway ctrd00130
Organism: Chlamydia trachomatis D/SotonD1 (Prokaryotes > Bacteria > Chlamydiota > Chlamydia)
The steps and any description are KEGG's general ones. This genome's genes are matched to them by orthology.
Only part of this genome's gene assignments is listed here.
Class: Metabolism > Metabolism of cofactors and vitamins

Ubiquinone (UQ), also called coenzyme Q, and plastoquinone (PQ) are electron carriers in oxidative phosphorylation and photosynthesis, respectively. The quinoid nucleus of ubiquinone is derived from the shikimate pathway; 4-hydroxybenzoate is directly formed from chorismate in bacteria, while it can be formed from either chorismate or tyrosine in yeast. The following biosynthesis of terpenoid moiety involves reactions of prenylation, decarboxylation, and three hydroxylations alternating with three methylations. The order of these reactions are somewhat different between bacteria and yeast. Phylloquinone (vitamin K1), menaquinone (vitamin K2), and tocopherol (vitamin E) are fat-soluble vitamins. Phylloquinone is a compound present in all photosynthetic plants serving as a cofactor for photosystem I-mediated electron transport. Menaquinone is an obligatory component of the electron-transfer pathway in bacteria.

Reactions:
  4-Hydroxybenzoate + all-trans-Polyprenyl diphosphate => 4-Hydroxy-3-polyprenylbenzoate. all-trans-Polyprenyl diphosphate + 4-Hydroxybenzoate <=> 4-Hydroxy-3-polyprenylbenzoate + Diphosphate (R05000, EC 2.5.1.39). Catalysed by 4-hydroxybenzoate polyprenyltransferase: SOTOND1_00227.
  2-Methoxy-6-all-trans-polyprenyl-1,4-benzoquinol => 5-Methoxy-2-methyl-3-(all-trans-polyprenyl)benzene-1,4-diol. S-Adenosyl-L-methionine + 2-Methoxy-6-all-trans-polyprenyl-1,4-benzoquinol <=> S-Adenosyl-L-homocysteine + 5-Methoxy-2-methyl-3-(all-trans-polyprenyl)benzene-1,4-diol (R09737, EC 2.1.1.201). Catalysed by demethylmenaquinone methyltransferase / 2-methoxy-6-polyprenyl-1,4-benzoquinol methylase: SOTOND1_00454.
  Demethylmenaquinol => Menaquinol. Demethylmenaquinol + S-Adenosyl-L-methionine <=> Menaquinol + S-Adenosyl-L-homocysteine (R09736, EC 2.1.1.163). Catalysed by demethylmenaquinone methyltransferase / 2-methoxy-6-polyprenyl-1,4-benzoquinol methylase: SOTOND1_00454.
  4-Hydroxy-3-polyprenylbenzoate => 2-Polyprenylphenol. 2-Polyprenylphenol + CO2 <=> 4-Hydroxy-3-polyprenylbenzoate (R04985, EC 4.1.1.98). Catalysed by flavin prenyltransferase: SOTOND1_00228.
  3-[(1-Carboxyvinyl)oxy]benzoate => 6-Amino-6-deoxyfutalosine. S-Adenosyl-L-methionine + 3-[(1-Carboxyvinyl)oxy]benzoate + H2O <=> 6-Amino-6-deoxyfutalosine + L-Methionine + HCO3- (R10667, EC 2.5.1.120). Catalysed by aminodeoxyfutalosine synthase: SOTOND1_00452.
  Dehypoxanthine futalosine => Cyclic dehypoxanthine futalosine. Dehypoxanthine futalosine + S-Adenosyl-L-methionine <=> Cyclic dehypoxanthine futalosine + 5'-Deoxyadenosine + L-Methionine (R08588, EC 1.21.98.1). Catalysed by cyclic dehypoxanthinyl futalosine synthase: SOTOND1_00822.
  2-Polyprenyl-6-methoxy-1,4-benzoquinone + S-Adenosyl-L-methionine <=> 2-Polyprenyl-3-methyl-6-methoxy-1,4-benzoquinone + S-Adenosyl-L-homocysteine (R08774). Catalysed by demethylmenaquinone methyltransferase / 2-methoxy-6-polyprenyl-1,4-benzoquinol methylase: SOTOND1_00454.
